SRR9219941.asm1 (Gibbons-Lab/2021_microbiome_course_data): ATP-driven transport
Organism: an organism or community that the file does not name
13 reactions and 17 genes.
The model file names no subsystems; reactions are grouped by the subsystem or pathway that their identifiers have in BiGG, VMH, KEGG or MetaCyc, so a group may be only a fragment of its pathway.

1. L-arginine transport via ABC system, EC 3.6.3.21
   L-Arginine [extracellular space] + ATP [cytosol] + H2O [cytosol] -> ADP [cytosol] + L-Arginine [cytosol] + H+ [cytosol] + Phosphate [cytosol]
   Genes: k141_146_52 or k141_265_117 or k141_265_118 or k141_58_132 or (k141_146_51 and k141_146_52) or (k141_146_50 and k141_146_52 and k141_265_118)

2. L-asparagine transport via ABC system
   L-Asparagine [extracellular space] + ATP [cytosol] + H2O [cytosol] -> ADP [cytosol] + L-Asparagine [cytosol] + H+ [cytosol] + Phosphate [cytosol]
   Genes: k141_146_52 or k141_265_117 or k141_265_118 or k141_58_132

3. Glycine transport via ABC system
   ATP [cytosol] + Glycine [extracellular space] + H2O [cytosol] -> ADP [cytosol] + Glycine [cytosol] + H+ [cytosol] + Phosphate [cytosol]
   Genes: k141_146_52 or k141_265_117 or k141_265_118 or k141_58_132

4. L-lysine transport via ABC system, EC 3.6.3.21
   ATP [cytosol] + H2O [cytosol] + L-Lysine [extracellular space] -> ADP [cytosol] + H+ [cytosol] + L-Lysine [cytosol] + Phosphate [cytosol]
   Genes: k141_146_52 or k141_265_117 or k141_265_118 or k141_58_132

5. NAabc
   ATP [cytosol] + H2O [cytosol] + Sodium [extracellular space] -> ADP [cytosol] + H+ [cytosol] + Sodium [cytosol] + Phosphate [cytosol]
   Genes: k141_26_23

6. NO3abc
   ATP [cytosol] + H2O [cytosol] + Nitrate [extracellular space] -> ADP [cytosol] + H+ [cytosol] + Nitrate [cytosol] + Phosphate [cytosol]
   Genes: k141_58_132 or k141_89_126

7. PHEabc
   ATP [cytosol] + H2O [cytosol] + L-Phenylalanine [extracellular space] -> ADP [cytosol] + H+ [cytosol] + L-Phenylalanine [cytosol] + Phosphate [cytosol]
   Genes: k141_146_52 or k141_265_117 or k141_265_118 or k141_58_132

8. PPATabc
   ATP [cytosol] + H2O [cytosol] + Phosphonate [extracellular space] -> ADP [cytosol] + H+ [cytosol] + Phosphate [cytosol] + Phosphonate [cytosol]
   Genes: k141_223_24 or k141_223_25

9. Raffinose transport via ABC system (import)
   ATP [cytosol] + H2O [cytosol] + Raffinose [extracellular space] -> ADP [cytosol] + H+ [cytosol] + Phosphate [cytosol] + Raffinose [cytosol]
   Genes: k141_223_93 and k141_223_94 and k141_223_95

10. L-serine transport via ABC system
   ATP [cytosol] + H2O [cytosol] + L-Serine [extracellular space] -> ADP [cytosol] + H+ [cytosol] + Phosphate [cytosol] + L-Serine [cytosol]
   Genes: k141_146_52 or k141_265_117 or k141_265_118 or k141_58_132

11. L-threonine transport via ABC system
   ATP [cytosol] + H2O [cytosol] + L-Threonine [extracellular space] -> ADP [cytosol] + H+ [cytosol] + Phosphate [cytosol] + L-Threonine [cytosol]
   Genes: k141_146_52 or k141_265_117 or k141_265_118 or k141_58_132 or (k141_261_27 and k141_261_28 and k141_261_29 and k141_261_30)

12. TRPabc
   ATP [cytosol] + H2O [cytosol] + L-Tryptophan [extracellular space] -> ADP [cytosol] + H+ [cytosol] + Phosphate [cytosol] + L-Tryptophan [cytosol]
   Genes: k141_146_52 or k141_265_117 or k141_265_118 or k141_58_132

13. TYRabc
   ATP [cytosol] + H2O [cytosol] + L-Tyrosine [extracellular space] -> ADP [cytosol] + H+ [cytosol] + Phosphate [cytosol] + L-Tyrosine [cytosol]
   Genes: k141_146_52 or k141_265_117 or k141_265_118 or k141_58_132